Biosynthesis of amino acids - Maize bushy stunt phytoplasma
KEGG pathway mbp01230
Organism: Maize bushy stunt phytoplasma (Prokaryotes > Bacteria > Mycoplasmatota > Phytoplasma)
Genes are placed on KEGG's reference pathway by orthology. The organism may not use every step.
Class: Pathway map

This map presents a modular architecture of the biosynthesis pathways of twenty amino acids, which may be viewed as consisting of the core part and its extensions. The core part is the KEGG module for conversion of three-carbon compounds from glyceraldehyde-3P to pyruvate, together with the pathways around serine and glycine. This KEGG module is the most conserved one in the KEGG MODULE database and is found in almost all the completely sequenced genomes. The extensions are the pathways containing the reaction modules RM001, RM033, RM032, and RM002 for biosynthesis of branched-chain amino acids (left) and basic amino acids (bottom), and the pathways for biosynthesis of histidine and aromatic amino acids (top right). It is interesting to note that the so-called essential amino acids that cannot be synthesized in human and other organisms generally appear in these extensions. Furthermore, the bottom extension of basic amino acids appears to be most divergent containing multiple pathways for lysine biosynthesis and multiple gene sets for arginine biosynthesis.

## Glycolysis, core module involving three-carbon compounds (module M00002, complete in this genome)
Step 1: Glycerone phosphate <=> D-Glyceraldehyde 3-phosphate. D-Glyceraldehyde 3-phosphate <=> Glycerone phosphate (R01015, EC 5.3.1.1). Catalysed by triosephosphate isomerase (TIM): tpiA (MBSPM3_v1c4180).
Step 2: D-Glyceraldehyde 3-phosphate <=> 3-Phospho-D-glyceroyl phosphate. D-Glyceraldehyde 3-phosphate + Orthophosphate + NAD+ <=> 3-Phospho-D-glyceroyl phosphate + NADH + H+ (R01061, EC 1.2.1.12). Catalysed by glyceraldehyde 3-phosphate dehydrogenase (phosphorylating): gapA (MBSPM3_v1c4130).
Step 3: 3-Phospho-D-glyceroyl phosphate <=> 3-Phospho-D-glycerate. ATP + 3-Phospho-D-glycerate <=> ADP + 3-Phospho-D-glyceroyl phosphate (R01512, EC 2.7.2.3). Catalysed by phosphoglycerate kinase: pgk (MBSPM3_v1c4140).
Step 4: 3-Phospho-D-glycerate <=> 2-Phospho-D-glycerate. 2-Phospho-D-glycerate <=> 3-Phospho-D-glycerate (R01518, EC 5.4.2.12). Catalysed by 2,3-bisphosphoglycerate-independent phosphoglycerate mutase: gpmI (MBSPM3_v1c2970).
Step 5: 2-Phospho-D-glycerate <=> Phosphoenolpyruvate. 2-Phospho-D-glycerate <=> Phosphoenolpyruvate + H2O (R00658, EC 4.2.1.11). Catalysed by enolase 1/2/3: eno (MBSPM3_v1c2980).
Step 6: Phosphoenolpyruvate => Pyruvate. ATP + Pyruvate <=> ADP + Phosphoenolpyruvate (R00200, EC 2.7.1.40). Catalysed by pyruvate kinase: pyk (MBSPM3_v1c2950).

## Formaldehyde assimilation, ribulose monophosphate pathway (module M00345, partly present)
Step 1: D-Ribulose 5-phosphate + Formaldehyde <=> D-arabino-Hex-3-ulose 6-phosphate. Reaction R05338. No gene is listed for this step.
Step 2: D-arabino-Hex-3-ulose 6-phosphate <=> D-Fructose 6-phosphate. Reaction R05339. No gene is listed for this step.
Step 3: D-Fructose 6-phosphate <=> D-Fructose 1,6-bisphosphate. ATP + D-Fructose 6-phosphate <=> ADP + D-Fructose 1,6-bisphosphate (R00756, EC 2.7.1.11). Catalysed by 6-phosphofructokinase 1: pfkA (MBSPM3_v1c3010).
Step 4: D-Fructose 1,6-bisphosphate <=> D-Glyceraldehyde 3-phosphate. D-Fructose 1,6-bisphosphate <=> Glycerone phosphate + D-Glyceraldehyde 3-phosphate (R01068, EC 4.1.2.13). Catalysed by fructose-bisphosphate aldolase, class II: fba (MBSPM3_v1c4160).

## Further reactions
* N-Succinyl-LL-2,6-diaminoheptanedioate => LL-2,6-Diaminoheptanedioate. N-Succinyl-LL-2,6-diaminoheptanedioate + H2O <=> Succinate + LL-2,6-Diaminoheptanedioate (R02734, EC 3.5.1.18). Catalysed by succinyl-diaminopimelate desuccinylase: dapE (MBSPM3_v1c2880), dapE (MBSPM3_v1c2890), dapE (MBSPM3_v1c2900).
* L-Aspartate => L-Asparagine. ATP + L-Aspartate + L-Glutamine + H2O <=> AMP + Diphosphate + L-Asparagine + L-Glutamate (R00578, EC 6.3.5.4). Catalysed by asparagine synthase (glutamine-hydrolysing): asnB (MBSPM3_v1c1600).
* Glycine <=> L-Serine. 5,10-Methylenetetrahydrofolate + Glycine + H2O <=> Tetrahydrofolate + L-Serine (R00945, EC 2.1.2.1). Catalysed by glycine hydroxymethyltransferase: glyA (MBSPM3_v1c4060).

## Modules complete in this genome
* Glycolysis, core module involving three-carbon compounds (M00002)
